AGORA2 Bacteroides fragilis CL03T00C08: Thiamine metabolism
Organism: Bacteroides fragilis CL03T00C08
13 reactions and 17 genes.

1. 4-amino-5-hydroxymethyl-2-methylpyrimidine synthetase
   5-amino-1-(5-phospho-D-ribosyl)imidazole + H2O => 4-Amino-5-hydroxymethyl-2-methylpyrimidine + glycolaldehyde + 0.5 O2 + phosphate  (cytosol)
   Genes: HMPREF1066_RS09705

2. hydroxymethylpyrimidine kinase (ATP), EC 2.7.1.49
   4-Amino-5-hydroxymethyl-2-methylpyrimidine + ATP => 4-Amino-2-methyl-5-phosphomethylpyrimidine + ADP + H+  (cytosol)
   Genes: HMPREF1066_RS10630

3. phosphomethylpyrimidine kinase, EC 2.7.4.7
   4-Amino-2-methyl-5-phosphomethylpyrimidine + ATP => 2-Methyl-4-amino-5-hydroxymethylpyrimidine diphosphate + ADP  (cytosol)
   Genes: 997878.3.2287_18.peg

4. thiamine-phosphate diphosphorylase, EC 2.5.1.3
   2-Methyl-4-amino-5-hydroxymethylpyrimidine diphosphate + 4-Methyl-5-(2-phosphoethyl)-thiazole + H+ => Diphosphate + Thiamin monophosphate  (cytosol)
   Genes: HMPREF1066_RS09715

5. thiamine-phosphate kinase, EC 2.7.4.16
   ATP + Thiamin monophosphate => ADP + Thiamine diphosphate  (cytosol)
   Genes: HMPREF1066_RS05540

6. Thiamine-phosphate diphosphorylase
   2-Methyl-4-amino-5-hydroxymethylpyrimidine diphosphate + 4-Methyl-5-[2-(phosphonooxy)ethyl]-1,3-thiazole-2-carboxylate + 2 H+ <=> CO2 + Diphosphate + Thiamin monophosphate  (cytosol)
   Genes: 997878.3.2470_5.peg

7. 4-amino-2-methyl-5-phosphomethylpyrimidine synthetase
   5-amino-1-(5-phospho-D-ribosyl)imidazole + H2O + NAD+ => 4-Amino-2-methyl-5-phosphomethylpyrimidine + 2 Formate + 3 H+ + NADH  (cytosol)

8. 4-amino-2-methyl-5-phosphomethylpyrimidine synthetase
   5-amino-1-(5-phospho-D-ribosyl)imidazole + S-Adenosyl-L-methionine => 4-Amino-2-methyl-5-phosphomethylpyrimidine + carbon monoxide + 5-Deoxyadenosine + Formate + 2 H+ + L-methionine  (cytosol)
   Genes: 997878.3.2472_16.peg

9. Thiazole synthase
   1-deoxy-D-xylulose 5-phosphate + Iminoglycine + Thiocarboxy-[ThiS protein] <=> 2-[(2R,5Z)-2-Carboxy-4-methylthiazol-5(2H)-ylidene]ethyl phosphate + 2 H2O + H+ + [ThiS protein]  (cytosol)
   Genes: 997878.3.2471.peg

10. thiazole phosphate synthesis
   ATP + L-cysteine + 1-deoxy-D-xylulose 5-phosphate + L-tyrosine => 4-Hydroxy-benzyl alcohol + 4-Methyl-5-(2-phosphoethyl)-thiazole + L-alanine + AMP + CO2 + H2O + H+ + Diphosphate  (cytosol)
   Genes: HMPREF1066_RS09690 and unknown genes and HMPREF1066_RS09720 and unknown gene and HMPREF1066_RS09710

11. Thiamin Pyrophosphokinase (Ec 2.7.6.2)
   ATP + Thiamin => AMP + H+ + Thiamine diphosphate  (cytosol)
   Genes: HMPREF1066_RS18335

12. thiaminase, EC 3.5.99.2
   H2O + Thiamin => 4-Amino-5-hydroxymethyl-2-methylpyrimidine + 4-Methyl-5-(2-hydroxyethyl)-thiazole + H+  (cytosol)
   Genes: HMPREF1066_RS07840 or WP_005775719.1 or HMPREF1066_RS16380 or WP_005788942.1

13. hydroxyethylthiazole kinase, EC 2.7.1.50
   4-Methyl-5-(2-hydroxyethyl)-thiazole + ATP => 4-Methyl-5-(2-phosphoethyl)-thiazole + ADP + H+  (cytosol)
   Genes: HMPREF1066_RS09040